Prokaryote_Universal (emmamglass/reconstructor): sphingolipid biosynthesis (mammals)
Organism: an organism or community that the file does not name
3 reactions.
The model file names no subsystems; reactions are grouped by the subsystem or pathway that their identifiers have in BiGG, VMH, KEGG or MetaCyc, so a group may be only a fragment of its pathway.

- O2 + 2 H+ + CPD3DJ-82 + 2 FERROCYTOCHROME-B5 <=> 2 H2O + Ceramide + 2 Cytochromes-B-Oxidized in the cytosol. rxn47461_c, no gene assigned.
- Ceramide + Lecithin <=> Sphingomyelin + 1,2-Diacylglycerol (E.coli) in the cytosol. rxn47645_c, no gene assigned.
- H2O + Sphingomyelin <=> Sphingosyl-phosphocholine + Fatty-Acids in the cytosol. rxn46404_c, no gene assigned.